Oxidative phosphorylation in Yarrowia lipolytica
Subsystem of Genome-scale model of Yarrowia lipolytica W29 (yhong075-sketch/iyali26_gem), a genome-scale metabolic model of Yarrowia lipolytica. It holds 12 reactions and 73 genes.

- H2O + diphosphate -> 2 phosphate in the cytoplasm. inorganic diphosphatase (EC 3.6.1.1), encoded by YALI1_C16485g [YALI1C16485g] or COBRAProtein444 [YALI1F18105g].
- H2O + diphosphate -> 2 phosphate in the mitochondria. inorganic diphosphatase (EC 3.6.1.1), encoded by YALI1_C16485g [YALI1C16485g] or COBRAProtein444 [YALI1F18105g].
- NADH + ubiquinone-9 -> NAD + ubiquinol-9 in the mitochondria. NADH:ubiquinone oxidoreductase (EC 1.6.5.9), encoded by NDH2 [YALI1F32476g]. Closed in the default model.
- ubiquinone-9 + FADH2 -> ubiquinol-9 + FAD in the mitochondria. FAD:ubiquinone oxidoreductase (EC 1.3.8.6), encoded by COBRAProtein984 [YALI1F31153g].
- NADH + ubiquinone-9 -> NAD + ubiquinol-9 in the mitochondria. NADH:ubiquinone oxidoreductase (EC 1.6.5.9, 1.6.99.3, 7.1.1.2), encoded by COBRAProtein508 [YALI1A21711g] and COBRAProtein509 [YALI1B00908g] and YALI1_B19507g [YALI1B19507g] and YALI1_B26679g [YALI1B26679g] and YALI1_C04281g [YALI1C04281g] and COBRAProtein513 [YALI1D00766g] and YALI1_D06302g [YALI1D06302g] and YALI1_D07089g [YALI1D07089g] and YALI1_D09203g [YALI1D09203g] and YALI1_D18037g [YALI1D18037g] and YALI1_D24109g [YALI1D24109g] and COBRAProtein518 [YALI1D32550g] and COBRAProtein520 [YALI1E27218g] and COBRAProtein521 [YALI1E37603g] and YALI1_F01456g [YALI1F01456g] and COBRAProtein523 [YALI1F03371g] and YALI1_F09003g [YALI1F09003g] and YALI1_F22993g [YALI1F22993g] and COBRAProtein526 [YALI1F24343g] and COBRAProtein528 [YALI1M00056g] and COBRAProtein529 [YALI1M00064g] and COBRAProtein530 [YALI1M00296g] and COBRAProtein531 [YALI1M00335g] and COBRAProtein532 [YALI1M00338r] and COBRAProtein533 [YALI1M00458g] and COBRAProtein534 [YALIfMp29] and COBRAProtein508 [YALI1A21711g] and COBRAProtein509 [YALI1B00908g] and YALI1_B19507g [YALI1B19507g] and YALI1_B26679g [YALI1B26679g] and YALI1_C04281g [YALI1C04281g] and COBRAProtein513 [YALI1D00766g] and YALI1_D06302g [YALI1D06302g] and YALI1_D07089g [YALI1D07089g] and YALI1_D09203g [YALI1D09203g] and YALI1_D18037g [YALI1D18037g] and YALI1_D24109g [YALI1D24109g] and COBRAProtein518 [YALI1D32550g] and COBRAProtein519 [YALI1E06573g] and COBRAProtein520 [YALI1E27218g] and COBRAProtein521 [YALI1E37603g] and YALI1_F01456g [YALI1F01456g] and COBRAProtein523 [YALI1F03371g] and YALI1_F09003g [YALI1F09003g] and YALI1_F22993g [YALI1F22993g] and COBRAProtein526 [YALI1F24343g] and NDH2 [YALI1F32476g].
- 4 H+_p+1 [cytoplasm] + phosphate [mitochondria] + ADP [mitochondria] -> H2O [mitochondria] + 3 H+_p+1 [mitochondria] + ATP [mitochondria]. ATP synthase (EC 3.6.3.14, 7.1.2.2), encoded by (COBRAProtein192 [YALI1M00260g] and COBRAProtein193 [YALI1M00267g] and COBRAProtein194 [YALI1M00318g] and COBRAProtein205 [YALI1F04433g] and COBRAProtein204 [YALI1F04110g] and COBRAProtein202 [YALI1D27826g] and COBRAProtein200 [YALI1D15734g] and COBRAProtein199 [YALI1D14639g] and COBRAProtein196 [YALI1B08885g] and COBRAProtein206 [YALI1F07384g] and COBRAProtein195 [YALI1B05364g] and COBRAProtein201 [YALI0D17490g] and COBRAProtein207 [YALI1F26967g] and COBRAProtein203 [YALI1E38131g]) or COBRAProtein198 [YALI1B28025g] or COBRAProtein197 [YALI1B15733g].
- 2 ferrocytochrome c + hydrogen peroxide + 2 H+_p+1 -> 2 ferricytochrome c + 2 H2O in the mitochondria. ferrocytochrome-c:hydrogen-peroxide oxidoreductase (EC 1.11.1.5), encoded by COBRAProtein2 [YALI1D11769g] and COBRAProtein312 [YALI1F27211g].
- 2 ferricytochrome c [mitochondria] + 1.5 H+_p+1 [mitochondria] + ubiquinol-9 [mitochondria] -> 2 ferrocytochrome c [mitochondria] + 1.5 H+_p+1 [cytoplasm] + ubiquinone-9 [mitochondria]. ferrocytochrome-c:oxygen oxidoreductase (EC 1.10.2.2, 3.4.24.64, 7.1.1.8), encoded by COBRAProtein324 [YALI1M00390g] and YALI1_A14736g [YALI1A14736g] and COBRAProtein330 [YALI1E40361g] and YALI1_A03322g [YALI1A03322g] and YALI1_F32010g [YALI1F32010g] and YALI1_B02487g [YALI1B02487g] and YALI1_C17100g [YALI1C17100g] and YALI1_F02758g [YALI1F02758g] and YALI1_A17570g [YALI1A17570g] and COBRAProtein332 [YALI1F12013g] and COBRAProtein2 [YALI1D11769g].
- H+_p+1 [cytoplasm] + NADH [cytoplasm] + ubiquinone-9 [mitochondria] -> NAD [cytoplasm] + ubiquinol-9 [mitochondria]. NADH dehydrogenase, cytosolic/mitochondrial (EC 1.6.5.9, 1.6.99.3, 7.1.1.2), encoded by NDH2 [YALI1F32476g].
- 4 ferrocytochrome c [mitochondria] + 2 H+_p+1 [mitochondria] + oxygen [mitochondria] -> 4 ferricytochrome c [mitochondria] + 2 H+_p+1 [cytoplasm] + 2 H2O [mitochondria]. ferrocytochrome-c:oxygen oxidoreductase (EC 1.9.3.1, 1.7.2.1), encoded by YALI1_D23237g [YALI1D23237g] and COBRAProtein314 [YALI1M00325g] and COBRAProtein313 [YALI1M00277g] and COBRAProtein323 [YALI0F04114g] and YALI1_E23635g [YALI1E23635g] and YALI1_F04455g [YALI1F04455g] and COBRAProtein316 [YALI1E12730g] and YALI1_E19902g [YALI1E19902g] and YALI1_F06236g [YALI1F06236g] and COBRAProtein317 [YALI1E15606g] and COBRAProtein2 [YALI1D11769g] and YALI1_F05089g [YALI1F05089g].
- 4 ferrocytochrome c + oxygen + 4 H+_p+1 -> 4 ferricytochrome c + 2 H2O in the mitochondria. Ferrocytochrome-c:oxygen oxidoreductase (EC 1.7.2.1, 1.9.3.1), encoded by COBRAProtein1048 [YALI1M00131g] and cox1-i7 [YalifMp05] and cox1-i5 [YalifMp06].
- 5 H+_p+1 [mitochondria] + NADH [mitochondria] + ubiquinone-9 [mitochondria] -> 4 H+_p+1 [cytoplasm] + NAD [mitochondria] + ubiquinol-9 [mitochondria]. NADH dehydrogenase (complex I) (EC 1.6.5.3), no gene assigned.

Genes: COBRAProtein192, COBRAProtein193, COBRAProtein194, COBRAProtein205, COBRAProtein204, COBRAProtein202, COBRAProtein200, COBRAProtein199, COBRAProtein196, COBRAProtein206, COBRAProtein195, COBRAProtein201, COBRAProtein207, COBRAProtein203, COBRAProtein198, COBRAProtein197, COBRAProtein2, COBRAProtein312, YALI1_D23237g, COBRAProtein314, COBRAProtein313, COBRAProtein323, YALI1_E23635g, YALI1_F04455g, COBRAProtein316, YALI1_E19902g, YALI1_F06236g, COBRAProtein317, YALI1_F05089g, COBRAProtein324, YALI1_A14736g, COBRAProtein330, YALI1_A03322g, YALI1_F32010g, YALI1_B02487g, YALI1_C17100g, YALI1_F02758g, YALI1_A17570g, COBRAProtein332, YALI1_C16485g, COBRAProtein444, NDH2, COBRAProtein984, COBRAProtein508, COBRAProtein509, YALI1_B19507g, YALI1_B26679g, YALI1_C04281g, COBRAProtein513, YALI1_D06302g, YALI1_D07089g, YALI1_D09203g, YALI1_D18037g, YALI1_D24109g, COBRAProtein518, COBRAProtein520, COBRAProtein521, YALI1_F01456g, COBRAProtein523, YALI1_F09003g, YALI1_F22993g, COBRAProtein526, COBRAProtein528, COBRAProtein529, COBRAProtein530, COBRAProtein531, COBRAProtein532, COBRAProtein533, COBRAProtein534, COBRAProtein519, COBRAProtein1048, cox1-i7, cox1-i5